Xylan Metabolism in Ruminococcus flavefaciens ATCC 19208
Subsystem of EMBL GEMs Ruminococcus flavefaciens ATCC 19208, a genome-scale metabolic model of Ruminococcus flavefaciens ATCC 19208. It holds 4 reactions and 3 genes.
The model file names no subsystems; reactions are grouped by the subsystem or pathway that their identifiers have in BiGG, VMH, KEGG or MetaCyc, so a group may be only a fragment of its pathway.

1. Xylanase (endo-acting) (extracellular) (XYL2e)
   H2O + Xylan (12 backbone units, 3 glcur side chain) => Xylan (4 backbone units, 1 glcur side chain) + Xylan (8 backbone units, 2 glcur side chain)  (extracellular space)
   Genes: L870_RS0104395 [WP_028517100_1]

2. Xylanase (endo-acting) (extracellular) (XYLe)
   H2O + Xylan (8 backbone units, 2 glcur side chain) => 2 Xylan (4 backbone units, 1 glcur side chain)  (extracellular space)
   Genes: L870_RS0104395 [WP_028517100_1]

3. Exo-xylosidase (XYLOS2)
   2 H2O + Xylotriose <=> 3 D-Xylose  (cytosol)
   Genes: L870_RS0101755 [WP_028516658_1] or L870_RS0110510 [WP_028518113_1]

4. Exo-xylosidase (XYLOS3)
   H2O + Xylobiose <=> 2 D-Xylose  (cytosol)
   Genes: L870_RS0101755 [WP_028516658_1] or L870_RS0110510 [WP_028518113_1]

Genes: L870_RS0104395, L870_RS0101755, L870_RS0110510